Organism: Saccharomyces cerevisiae S288C
Source: YMDB

Reactions of these enzymes among the pathway's metabolites:
1. DG(12:0/15:1(9Z)/0:0) + Cytidine triphosphate => PA(12:0/15:1(9Z)) + Hydrogen Ion + CDP; enzyme: CTP-dependent diacylglycerol kinase 1 (DGK1)
2. PA(12:0/15:1(9Z)) + Water => DG(12:0/15:1(9Z)/0:0) + Phosphate; enzyme: Phosphatidic acid phosphohydrolase 1 (PAH1)
3. DG(12:0/15:1(9Z)/0:0) + water => hydron + Palmitic acid + MG(18:1(9Z)/0:0/0:0); enzyme: Lipase 3 (TGL3)
4. MG(18:1(9Z)/0:0/0:0) + water => Palmitic acid + hydron + Glycerol; enzyme: Monoglyceride lipase (YJU3)

Proteins:
Diacylglycerol O-acyltransferase 1 (DGA1, YOR245C, Q08650); Probable 1-acyl-sn-glycerol-3-phosphate acyltransferase (SLC1, YDL052C, P33333); Glycerol-3-phosphate O-acyltransferase 1 (GPT1, YBL011W, P32784); Glycerol-3-phosphate O-acyltransferase 2 (GPT2, YKR067W, P36148); Lysophospholipid acyltransferase (ALE1, YOR175C, Q08548); CTP-dependent diacylglycerol kinase 1 (DGK1, YOR311C, Q12382); Sterol esterase TGL1 (TGL1, YKL140W, P34163); Lipase 2 (TGL2, YDR058C, P54857); Lipase 3 (TGL3, YMR313C, P40308); Lipase 5 (TGL5, YOR081C, Q12043); Lipase 4 (TGL4, YKR089C, P36165); Monoglyceride lipase (YJU3, YKL094W, P28321); Phosphatidic acid phosphohydrolase 1 (PAH1, YMR165C, P32567); Lysophosphatidic acid:oleoyl-CoA acyltransferase 1 (LOA1, YPR139C, Q06508)

Metabolites:
Coenzyme A; CDP; Palmitic acid; Glycerol 3-phosphate; Cytidine triphosphate; Glycerol; cerotic acid; hydron; water; phosphate; PA(16:0/16:1(9Z)); DG(12:0/15:1(9Z)/0:0); LPA(12:0/0:0); PA(12:0/15:1(9Z)); TG(12:0/15:1(9Z)/18:1(9Z)); MG(18:1(9Z)/0:0/0:0)

Pathway: Triacylglycerol metabolism TG(12:0/15:1(9Z)/18:1(9Z)) (PW007693)